Latilactobacillus_curvatus_ELA204096_testmultiplegenomes (TheMEMOLab/SalmonMicrobialGenomeAtlas_SMGA): Glutamate metabolism
Organism: Latilactobacillus curvatus
4 reactions and 4 genes.

1. glutamate racemase, EC 5.1.1.3
   D-Glutamate <=> L-glutamate  (cytosol)
   Genes: Latilactobacillus_curvatus_ELA204096__testmultiplegenomes.RAST.CDS.412

2. Glutamine Synthetase, EC 6.3.1.2
   ATP + L-glutamate + Ammonium => ADP + L-glutamine + H+ + phosphate  (cytosol)
   Genes: Latilactobacillus_curvatus_ELA204096__testmultiplegenomes.RAST.CDS.1313

3. glutaminase, EC 1.4.1.13, 1.4.7.1, 3.5.1.2
   L-glutamine + H2O => L-glutamate + Ammonium  (cytosol)
   Genes: Latilactobacillus_curvatus_ELA204096__testmultiplegenomes.RAST.CDS.273 or Latilactobacillus_curvatus_ELA204096__testmultiplegenomes.RAST.CDS.274

4. glutamate dehydrogenase (NADP), EC 1.4.1.13, 1.4.1.3, 1.4.1.4
   L-glutamate + H2O + NADP+ <=> 2-Oxoglutarate + H+ + NADPH + Ammonium  (cytosol)